Alternate Carbon Metabolism in Escherichia coli str. K-12 substr. MG1655 (part 3 of 3)
Subsystem of iML1515_TRBA (SchubertP/DeleteriousGenes), a genome-scale metabolic model of Escherichia coli str. K-12 substr. MG1655. It holds 372 reactions and 231 genes.
The model file names no subsystems; reactions are grouped by the subsystem or pathway that their identifiers have in BiGG, VMH, KEGG or MetaCyc, so a group may be only a fragment of its pathway.

- D-Glucuronate + H2O + H+ -> Myo-Inositol + O2 + flux reverse coupling for R_INOSTO + rev efficiency INOSTO_enzyme in the cytosol. Myo-Inositol:oxygen oxidoreductase (rev) (EC 1.13.99.1), encoded by yhiJ. Rhea 23696, 23697; KEGG R01184; MetaNetX MNXR100839.
- Myo-Inositol + O2 -> D-Glucuronate + H2O + H+ + flux forward coupling for R_INOSTO + fwd efficiency INOSTO_enzyme in the cytosol. Myo-Inositol:oxygen oxidoreductase (EC 1.13.99.1), encoded by yhiJ. Rhea 23696, 23697; KEGG R01184; MetaNetX MNXR100839.
- D-Fructuronate + H+ + NADH -> D-Mannonate + NAD+ + flux reverse coupling for R_MANAO + rev efficiency MANAO_enzyme in the cytosol. Mannonate oxidoreductase (rev) (EC 1.1.1.57), encoded by uxuB. Rhea 15729, 15730; KEGG R02454; MetaNetX MNXR101389.
- D-Mannonate -> 2-Dehydro-3-deoxy-D-gluconate + H2O + flux forward coupling for R_MNNH + fwd efficiency MNNH_enzyme in the cytosol. D-mannonate hydrolyase (EC 4.2.1.8), encoded by uxuA. Rhea 20097, 20098; KEGG R05606; MetaNetX MNXR138624.
- D-Mannonate + NAD+ -> D-Fructuronate + H+ + NADH + flux forward coupling for R_MANAO + fwd efficiency MANAO_enzyme in the cytosol. Mannonate oxidoreductase (EC 1.1.1.57), encoded by uxuB. Rhea 15729, 15730; KEGG R02454; MetaNetX MNXR101389.
- Glycerol 2-phosphate + H2O -> Glycerol + Phosphate + flux forward coupling for R_G2PP + fwd efficiency G2PP_enzyme in the cytosol. Glycerol-2-phosphate phosphatase (EC 3.1.3.19), encoded by suhB. Rhea 13105, 13106; KEGG R01043; MetaNetX MNXR99852.
- Cholate c + NAD+ -> 3?,12?-dihydroxy-7-oxo-5?-cholan-24-oate + H+ + NADH + fwd efficiency CHOLID_enzyme in the cytosol. 7-?-hydroxysteroid dehydrogenase, encoded by hdhA.
- Phenylhydantoin + H2O -> Phenylureidoacetic acid + fwd efficiency PHDA_enzyme in the cytosol. Phenylhydantoinase, encoded by hyuA.
- 6,7-Dihydropteridine + 3 H+ + NADPH -> NADP+ + 5,6,7,8-tetrahydropteridine + flux forward coupling for R_DHPTDNR + fwd efficiency DHPTDNR_enzyme in the cytosol. Dihydropteridine reductase (EC 1.5.1.34), encoded by nfsB. Rhea 17865, 17866; KEGG R07355; MetaNetX MNXR97443.
- 6,7-Dihydropteridine + 3 H+ + NADH -> NAD+ + 5,6,7,8-tetrahydropteridine + flux forward coupling for R_DHPTDNRN + fwd efficiency DHPTDNRN_enzyme in the cytosol. Dihydropteridine reductase (NADH) (EC 1.5.1.34), encoded by nfsB. Rhea 17869, 17870; KEGG R07354; MetaNetX MNXR97444.
- 3,4-dihydroxyphenylacetyl-CoA + H2O -> 3-4-Dihydroxyphenylacetate + CoA + H+ + fwd efficiency HPACOAT_enzyme in the cytosol. Hydroxyphenylacetyl-CoA thioesterase, encoded by paaI.
- Diacetylchitobiose-6-phosphate + H2O -> Acetate + N-monoacetylchitobiose 6'-phosphate + fwd efficiency DC6PDA_enzyme in the cytosol. Chito-oligosaccharide mono-deacetylase, encoded by chbG.
- H2O + N-monoacetylchitobiose 6'-phosphate -> N-Acetyl-D-glucosamine 6-phosphate + D-Glucosamine + fwd efficiency MC6PH_enzyme in the cytosol. Monoacetylchitobiose-6-phosphate hydrolase, encoded by chbF.
- Curcumin + H+ + NADPH -> Dihydrocurcumin + NADP+ + fwd efficiency CURR_enzyme in the cytosol. NADPH-dependent curcumin reductase, encoded by curA.
- Dihydrocurcumin + H+ + NADPH -> NADP+ + Tetrahydrocurcumin + fwd efficiency DHCURR_enzyme in the cytosol. NADPH-dependent dihydrocurcumin reductase, encoded by curA.
- 3-Phosphohydroxypyruvate + H2O -> Hydroxypyruvate + Phosphate + flux forward coupling for R_HPYRP + fwd efficiency HPYRP_enzyme in the cytosol. 3-phosphohydroxypyruvate phosphatase, encoded by nudL.
- H2O + 1-(?-D-sulfoquinovosyl)glycerol -> Glycerol + Sulphoquinovose + fwd efficiency SQGH_enzyme in the cytosol. Sulfoquinovosidase, encoded by yihQ.
- Sulphoquinovose -> 6-deoxy-6-sulphofructose + fwd efficiency SQVOSI_enzyme in the cytosol. Sulfoquinovose isomerase, encoded by yihS.
- ATP + 6-deoxy-6-sulphofructose -> ADP + H+ + 6-deoxy-6-sulphofructose 1-phosphate + fwd efficiency 6D6SFK_enzyme in the cytosol. 6-deoxy-6-sulfofructose kinase, encoded by yihV.
- 6-deoxy-6-sulphofructose 1-phosphate -> Dihydroxyacetone phosphate + Sulpholactaldehyde + fwd efficiency 6D6SPA_enzyme in the cytosol. 6-deoxy-6-sulfofructose-1-phosphate aldolase, encoded by yihT.
- H+ + NADH + Sulpholactaldehyde -> 2,3-Dihydroxypropane-1-sulfonate + NAD+ + fwd efficiency 3SLAR_enzyme in the cytosol. 3-sulfolactaldehyde reductase, encoded by yihU.
- ATP + Methylphosphonic acid -> Adenine + ?-D-ribose-1-methylphosphonate-5-triphosphate + fwd efficiency ARMEPNS_enzyme in the cytosol. ?-D-ribose 1-methylphosphonate 5-triphosphate synthase, encoded by phnL and phnI and phnH and phnG.
- H2O + ?-D-ribose-1-methylphosphonate-5-triphosphate -> H+ + Diphosphate + ?-D-ribose-1-methylphosphonate 5-phosphate + fwd efficiency RPNTPH_enzyme in the cytosol. RPnTP hydrolase, encoded by phnM.
- ?-D-ribose-1-methylphosphonate 5-phosphate -> Methane + 5-phospho-?-D-ribose 1,2-cyclic phosphate + fwd efficiency CPL_enzyme in the cytosol. Carbon-phosphorous lyase, encoded by phnJ.
- H2O + 5-phospho-?-D-ribose 1,2-cyclic phosphate -> H+ + D-Ribose 1,5-bisphosphate + fwd efficiency PRCPD_enzyme in the cytosol. 5-phospho-?-D-ribosyl 1,2-cyclic phosphate phosphodiesterase, encoded by phnP.
- 2-hydroxycyclohepta-1,4,6-triene-1-carboxyl-CoA + H2O -> 2-hydroxycyclohepta-1,4,6-triene-1-carboxylate + CoA + fwd efficiency 2HPTCOAT_enzyme in the cytosol. 2-hydroxycyclohepta-1,4,6-triene-1-carboxyl-CoA thioesterase, encoded by paaY.
- 2,5-diketo-D-gluconate + H+ + NADPH -> 2-Dehydro-L-gulonate + NADP+ + flux forward coupling for R_DKGLCNR1 + fwd efficiency DKGLCNR1_iso1_enzyme in the cytosol. 2,5-diketo-D-gluconate reductase (iso1), encoded by dkgB. MetaNetX MNXR97489.
- 2-Dehydro-L-gulonate + H+ + NADH -> L-Idonate + NAD+ + flux forward coupling for R_2DGULRx + fwd efficiency 2DGULRx_enzyme in the cytosol. 2-dehydro-L-gulonate reductase (NADH), encoded by ghrB. MetaNetX MNXR94787.
- 2-Dehydro-L-gulonate + H+ + NADPH -> L-Idonate + NADP+ + flux forward coupling for R_2DGULRy + fwd efficiency 2DGULRy_enzyme in the cytosol. 2-dehydro-L-gulonate reductase (NADPH), encoded by ghrB. MetaNetX MNXR94788.
- 2-Dehydro-L-gulonate + H+ + NADH -> D-Gluconate + NAD+ + flux forward coupling for R_2DGULRGx + fwd efficiency 2DGULRGx_enzyme in the cytosol. 2-Dehydro-L-gulonate reductase to gluconate (NADH), encoded by ghrB. MetaNetX MNXR94785.
- 2-Dehydro-L-gulonate + H+ + NADPH -> D-Gluconate + NADP+ + flux forward coupling for R_2DGULRGy + fwd efficiency 2DGULRGy_enzyme in the cytosol. 2-Dehydro-L-gulonate reductase to gluconate (NADPH), encoded by ghrB. MetaNetX MNXR94786.
- 2,5-diketo-D-gluconate + H+ + NADPH -> 2-Dehydro-L-gulonate + NADP+ + flux forward coupling for R_DKGLCNR1 + fwd efficiency DKGLCNR1_iso2_enzyme in the cytosol. 2,5-diketo-D-gluconate reductase (iso2), encoded by dkgA. MetaNetX MNXR97489.
- Cytidine + H2O -> Cytosine + D-Ribose + flux forward coupling for R_CYTDH + fwd efficiency CYTDH_iso1_enzyme in the cytosol. Cytidine hydrolase (iso1) (EC 3.2.2.3, 3.2.2.8), encoded by rihC. Rhea 27958, 27959; KEGG R02137; MetaNetX MNXR97040.
- Cytidine + H2O -> Cytosine + D-Ribose + flux forward coupling for R_CYTDH + fwd efficiency CYTDH_iso2_enzyme in the cytosol. Cytidine hydrolase (iso2) (EC 3.2.2.3, 3.2.2.8), encoded by rihA. Rhea 27958, 27959; KEGG R02137; MetaNetX MNXR97040.
- Cytidine + H2O -> Cytosine + D-Ribose + flux forward coupling for R_CYTDH + fwd efficiency CYTDH_iso3_enzyme in the cytosol. Cytidine hydrolase (iso3) (EC 3.2.2.3, 3.2.2.8), encoded by rihB. Rhea 27958, 27959; KEGG R02137; MetaNetX MNXR97040.
- D-Glucarate -> 5-Dehydro-4-deoxy-D-glucarate + H2O + flux forward coupling for R_GLCRD + fwd efficiency GLCRD_iso1_enzyme in the cytosol. Glucarate dehydratase (iso1) (EC 4.2.1.40), encoded by gudD. Rhea 14573, 14574; KEGG R02752; MetaNetX MNXR100220.
- D-Glucarate -> 5-Dehydro-4-deoxy-D-glucarate + H2O + flux forward coupling for R_GLCRD + fwd efficiency GLCRD_iso2_enzyme in the cytosol. Glucarate dehydratase (iso2) (EC 4.2.1.40), encoded by gudX. Rhea 14573, 14574; KEGG R02752; MetaNetX MNXR100220.
- Arbutin 6-phosphate + H2O -> D-Glucose 6-phosphate + Hydroquinone + flux forward coupling for R_AB6PGH + fwd efficiency AB6PGH_iso1_enzyme in the cytosol. Arbutin 6-phosphate glucohydrolase (iso1) (EC 3.2.1.86), encoded by ascB. MetaNetX MNXR95165.
- Arbutin 6-phosphate + H2O -> D-Glucose 6-phosphate + Hydroquinone + flux forward coupling for R_AB6PGH + fwd efficiency AB6PGH_iso2_enzyme in the cytosol. Arbutin 6-phosphate glucohydrolase (iso2) (EC 3.2.1.86), encoded by bglA. MetaNetX MNXR95165.
- Arbutin 6-phosphate + H2O -> D-Glucose 6-phosphate + Hydroquinone + flux forward coupling for R_AB6PGH + fwd efficiency AB6PGH_iso3_enzyme in the cytosol. Arbutin 6-phosphate glucohydrolase (iso3) (EC 3.2.1.86), encoded by bglB. MetaNetX MNXR95165.
- H2O [periplasm] + Alpha-D-Ribose 5-phosphate [periplasm] -> Phosphate [periplasm] + D-Ribose [periplasm] + flux forward coupling for R_R5PPpp [cytosol] + fwd efficiency R5PPpp_iso1_enzyme [cytosol]. Ribose 5-phosphate phosphatase (iso1), encoded by phoA. MetaNetX MNXR103410.
- H2O [periplasm] + Alpha-D-Ribose 5-phosphate [periplasm] -> Phosphate [periplasm] + D-Ribose [periplasm] + flux forward coupling for R_R5PPpp [cytosol] + fwd efficiency R5PPpp_iso2_enzyme [cytosol]. Ribose 5-phosphate phosphatase (iso2), encoded by aphA. MetaNetX MNXR103410.
- H2O + Uridine -> D-Ribose + Uracil + flux forward coupling for R_URIH + fwd efficiency URIH_iso1_enzyme in the cytosol. Uridine hydrolase (iso1) (EC 3.2.2.3), encoded by rihC. Rhea 15577, 15578; KEGG R01080; MetaNetX MNXR105161.
- H2O + Uridine -> D-Ribose + Uracil + flux forward coupling for R_URIH + fwd efficiency URIH_iso2_enzyme in the cytosol. Uridine hydrolase (iso2) (EC 3.2.2.3), encoded by rihA. Rhea 15577, 15578; KEGG R01080; MetaNetX MNXR105161.
- H2O + Uridine -> D-Ribose + Uracil + flux forward coupling for R_URIH + fwd efficiency URIH_iso3_enzyme in the cytosol. Uridine hydrolase (iso3) (EC 3.2.2.3), encoded by rihB. Rhea 15577, 15578; KEGG R01080; MetaNetX MNXR105161.
- Glycerol 2-phosphate [periplasm] + H2O [periplasm] -> Glycerol [periplasm] + Phosphate [periplasm] + flux forward coupling for R_G2PPpp [cytosol] + fwd efficiency G2PPpp_iso1_enzyme [cytosol]. Glycerol 2-phosphate phosphatase (periplasmic) (iso1) (EC 3.1.3.19), encoded by phoA. Rhea 13105, 13106; KEGG R01043; MetaNetX MNXR99852.
- Glycerol 2-phosphate [periplasm] + H2O [periplasm] -> Glycerol [periplasm] + Phosphate [periplasm] + flux forward coupling for R_G2PPpp [cytosol] + fwd efficiency G2PPpp_iso2_enzyme [cytosol]. Glycerol 2-phosphate phosphatase (periplasmic) (iso2) (EC 3.1.3.19), encoded by aphA. Rhea 13105, 13106; KEGG R01043; MetaNetX MNXR99852.
- H2O + NADP+ + Propanal -> 2 H+ + NADPH + Propionate (n-C3:0) + flux forward coupling for R_ALDD3y + fwd efficiency ALDD3y_iso1_enzyme in the cytosol. Aldehyde dehydrogenase (propanal, NADP) (iso1), encoded by yqhD. MetaNetX MNXR95754.
- H2O + NADP+ + Propanal -> 2 H+ + NADPH + Propionate (n-C3:0) + flux forward coupling for R_ALDD3y + fwd efficiency ALDD3y_iso2_enzyme in the cytosol. Aldehyde dehydrogenase (propanal, NADP) (iso2), encoded by aldB. MetaNetX MNXR95754.
- H2O + NADP+ + Propanal -> 2 H+ + NADPH + Propionate (n-C3:0) + flux forward coupling for R_ALDD3y + fwd efficiency ALDD3y_iso3_enzyme in the cytosol. Aldehyde dehydrogenase (propanal, NADP) (iso3), encoded by ahr. MetaNetX MNXR95754.
- 2 Deoxy D glucose 6 phosphate + H2O -> 2 Deoxy D glucose + Phosphate + flux forward coupling for R_2DOXG6PP + fwd efficiency 2DOXG6PP_iso1_enzyme in the cytosol. 2 deoxyglucose 6 phosphatase (iso1) (EC 3.1.3.68), encoded by cof. Rhea 22236, 22237; KEGG R02587; MetaNetX MNXR94794.
- 2 Deoxy D glucose 6 phosphate + H2O -> 2 Deoxy D glucose + Phosphate + flux forward coupling for R_2DOXG6PP + fwd efficiency 2DOXG6PP_iso2_enzyme in the cytosol. 2 deoxyglucose 6 phosphatase (iso2) (EC 3.1.3.68), encoded by hxpB. Rhea 22236, 22237; KEGG R02587; MetaNetX MNXR94794.
- 2 Deoxy D glucose 6 phosphate + H2O -> 2 Deoxy D glucose + Phosphate + flux forward coupling for R_2DOXG6PP + fwd efficiency 2DOXG6PP_iso3_enzyme in the cytosol. 2 deoxyglucose 6 phosphatase (iso3) (EC 3.1.3.68), encoded by hxpA. Rhea 22236, 22237; KEGG R02587; MetaNetX MNXR94794.
- 2 Deoxy D glucose 6 phosphate + H2O -> 2 Deoxy D glucose + Phosphate + flux forward coupling for R_2DOXG6PP + fwd efficiency 2DOXG6PP_iso4_enzyme in the cytosol. 2 deoxyglucose 6 phosphatase (iso4) (EC 3.1.3.68), encoded by yigL. Rhea 22236, 22237; KEGG R02587; MetaNetX MNXR94794.
- 2-Oxobutanoate + CoA -> Formate + Propanoyl-CoA + flux forward coupling for R_OBTFL + fwd efficiency OBTFL_iso1_enzyme in the cytosol. 2-Oxobutanoate formate lyase (iso1) (EC 2.3.1.54), encoded by pflA and pflB. Rhea 28054, 28055; KEGG R06987; MetaNetX MNXR102135.
- Formate + Oxalyl-CoA -> Formyl-CoA(4-) + Oxalate + flux reverse coupling for R_FORCT + rev efficiency FORCT_enzyme in the cytosol. Formyl-CoA Transferase (rev) (EC 2.8.3.16), encoded by frc. Rhea 16545, 16546; KEGG R07290; MetaNetX MNXR99616.
- Formyl-CoA(4-) + Oxalate -> Formate + Oxalyl-CoA + flux forward coupling for R_FORCT + fwd efficiency FORCT_enzyme in the cytosol. Formyl-CoA Transferase (EC 2.8.3.16), encoded by frc. Rhea 16545, 16546; KEGG R07290; MetaNetX MNXR99616.
- H+ + Oxalyl-CoA -> CO2 + Formyl-CoA(4-) + flux forward coupling for R_OXCDC + fwd efficiency OXCDC_enzyme in the cytosol. Oxalyl-CoA decarboxylase (EC 4.1.1.8), encoded by oxc. Rhea 19333, 19334; KEGG R01908; MetaNetX MNXR102239.
- 2-Oxobutanoate + CoA -> Formate + Propanoyl-CoA + flux forward coupling for R_OBTFL + fwd efficiency OBTFL_iso2_enzyme in the cytosol. 2-Oxobutanoate formate lyase (iso2) (EC 2.3.1.54), encoded by pflA and pflB and grcA. Rhea 28054, 28055; KEGG R06987; MetaNetX MNXR102135.
- 2-Oxobutanoate + CoA -> Formate + Propanoyl-CoA + flux forward coupling for R_OBTFL + fwd efficiency OBTFL_iso3_enzyme in the cytosol. 2-Oxobutanoate formate lyase (iso3) (EC 2.3.1.54), encoded by pflA and tdcE. Rhea 28054, 28055; KEGG R06987; MetaNetX MNXR102135.
- 6-Phospho-beta-D-glucosyl-(1,4)-D-glucose + H2O -> D-Glucose 6-phosphate + D-Glucose + flux forward coupling for R_BGLA1 + fwd efficiency BGLA1_iso1_enzyme in the cytosol. 6-phospho-beta-glucosidase (iso1), encoded by chbF. MetaNetX MNXR96242.
- 6-Phospho-beta-D-glucosyl-(1,4)-D-glucose + H2O -> D-Glucose 6-phosphate + D-Glucose + flux forward coupling for R_BGLA1 + fwd efficiency BGLA1_iso2_enzyme in the cytosol. 6-phospho-beta-glucosidase (iso2), encoded by ascB. MetaNetX MNXR96242.
- 6-Phospho-beta-D-glucosyl-(1,4)-D-glucose + H2O -> D-Glucose 6-phosphate + D-Glucose + flux forward coupling for R_BGLA1 + fwd efficiency BGLA1_iso3_enzyme in the cytosol. 6-phospho-beta-glucosidase (iso3), encoded by bglB. MetaNetX MNXR96242.
- Cyclic diguanosine monophosphate + H2O -> 5-Phosphoguanylyl(3->5)guanosine + H+ + fwd efficiency CDGUNPD_iso1_enzyme in the cytosol. 3,5-cyclic-nucleotide phosphodiesterase (iso1), encoded by pdeL. MetaNetX MNXR96524.
- Cyclic diguanosine monophosphate + H2O -> 5-Phosphoguanylyl(3->5)guanosine + H+ + fwd efficiency CDGUNPD_iso2_enzyme in the cytosol. 3,5-cyclic-nucleotide phosphodiesterase (iso2), encoded by pdeR. MetaNetX MNXR96524.
- Cyclic diguanosine monophosphate + H2O -> 5-Phosphoguanylyl(3->5)guanosine + H+ + fwd efficiency CDGUNPD_iso3_enzyme in the cytosol. 3,5-cyclic-nucleotide phosphodiesterase (iso3), encoded by dosP. MetaNetX MNXR96524.
- Cyclic diguanosine monophosphate + H2O -> 5-Phosphoguanylyl(3->5)guanosine + H+ + fwd efficiency CDGUNPD_iso4_enzyme in the cytosol. 3,5-cyclic-nucleotide phosphodiesterase (iso4), encoded by pdeF. MetaNetX MNXR96524.
- Cyclic diguanosine monophosphate + H2O -> 5-Phosphoguanylyl(3->5)guanosine + H+ + fwd efficiency CDGUNPD_iso5_enzyme in the cytosol. 3,5-cyclic-nucleotide phosphodiesterase (iso5), encoded by pdeH. MetaNetX MNXR96524.
- 2-hydroxyethyldisulfide + 2 Reduced glutathione -> Oxidized glutathione + 2 Mercaptoethanol + fwd efficiency 2HESR_iso1_enzyme in the cytosol. 2-hydroxyethyldisulfide reductase (iso1), encoded by yfcG.
- 2-hydroxyethyldisulfide + 2 Reduced glutathione -> Oxidized glutathione + 2 Mercaptoethanol + fwd efficiency 2HESR_iso2_enzyme in the cytosol. 2-hydroxyethyldisulfide reductase (iso2), encoded by yghU.
- D-Erythrose 4-phosphate + H2O -> D-erythrose + Phosphate + flux forward coupling for R_E4PP + fwd efficiency E4PP_iso1_enzyme in the cytosol. Erythrose-4-phosphate phosphatase (iso1), encoded by ybiV.
- D-Erythrose 4-phosphate + H2O -> D-erythrose + Phosphate + flux forward coupling for R_E4PP + fwd efficiency E4PP_iso2_enzyme in the cytosol. Erythrose-4-phosphate phosphatase (iso2), encoded by hxpB.
- D-Erythrose 4-phosphate + H2O -> D-erythrose + Phosphate + flux forward coupling for R_E4PP + fwd efficiency E4PP_iso3_enzyme in the cytosol. Erythrose-4-phosphate phosphatase (iso3), encoded by hxpA.
- D-Erythrose 4-phosphate + H2O -> D-erythrose + Phosphate + flux forward coupling for R_E4PP + fwd efficiency E4PP_iso4_enzyme in the cytosol. Erythrose-4-phosphate phosphatase (iso4), encoded by yqaB.
- D-Erythrose 4-phosphate + H2O -> D-erythrose + Phosphate + flux forward coupling for R_E4PP + fwd efficiency E4PP_iso5_enzyme in the cytosol. Erythrose-4-phosphate phosphatase (iso5), encoded by yigL.
- D-Fructose 1-phosphate + H2O -> D-Fructose + Phosphate + flux forward coupling for R_F1PP + fwd efficiency F1PP_iso1_enzyme in the cytosol. D-fructose 1-phosphate phosphatase (iso1), encoded by ybiV.
- D-Fructose 1-phosphate + H2O -> D-Fructose + Phosphate + flux forward coupling for R_F1PP + fwd efficiency F1PP_iso2_enzyme in the cytosol. D-fructose 1-phosphate phosphatase (iso2), encoded by hxpA.
- D-Fructose 1-phosphate + H2O -> D-Fructose + Phosphate + flux forward coupling for R_F1PP + fwd efficiency F1PP_iso3_enzyme in the cytosol. D-fructose 1-phosphate phosphatase (iso3), encoded by yqaB.
- D-Fructose 1-phosphate + H2O -> D-Fructose + Phosphate + flux forward coupling for R_F1PP + fwd efficiency F1PP_iso4_enzyme in the cytosol. D-fructose 1-phosphate phosphatase (iso4), encoded by yidA.
- L-Rhamnose -> L-Rhamnulose + flux forward coupling for R_RMI + fwd efficiency RMI_enzyme in the cytosol. L-rhamnose isomerase (EC 5.3.1.14), encoded by rhaA. Rhea 23160, 23161; KEGG R02437; MetaNetX MNXR104038.
- ATP + L-Rhamnulose -> ADP + H+ + L-Rhamnulose 1-phosphate + flux forward coupling for R_RMK + fwd efficiency RMK_enzyme in the cytosol. Rhamnulokinase (EC 2.7.1.5), encoded by rhaB. Rhea 20117, 20118; KEGG R03014; MetaNetX MNXR104039.
- L-Rhamnulose -> L-Rhamnose + flux reverse coupling for R_RMI + rev efficiency RMI_enzyme in the cytosol. L-rhamnose isomerase (rev) (EC 5.3.1.14), encoded by rhaA. Rhea 23160, 23161; KEGG R02437; MetaNetX MNXR104038.
- ATP + L-Ribulose -> ADP + H+ + L-Ribulose 5-phosphate + flux forward coupling for R_RBK_L1 + fwd efficiency RBK_L1_enzyme in the cytosol. L-ribulokinase (L-ribulose) (EC 2.7.1.16), encoded by araB. Rhea 22072, 22073; KEGG R02439; MetaNetX MNXR103433.
- D-Xylose -> D-Xylulose + flux forward coupling for R_XYLI1 + fwd efficiency XYLI1_enzyme in the cytosol. Xylose isomerase (EC 5.3.1.5), encoded by xylA. Rhea 22816, 22817; KEGG R01432; MetaNetX MNXR105253.
- D-Xylulose -> D-Xylose + flux reverse coupling for R_XYLI1 + rev efficiency XYLI1_enzyme in the cytosol. Xylose isomerase (rev) (EC 5.3.1.5), encoded by xylA. Rhea 22816, 22817; KEGG R01432; MetaNetX MNXR105253.
- ATP + D-Xylulose -> ADP + H+ + D-Xylulose 5-phosphate + flux forward coupling for R_XYLK + fwd efficiency XYLK_iso1_enzyme in the cytosol. Xylulokinase (iso1) (EC 2.7.1.17), encoded by araB. Rhea 10964, 10965; KEGG R01639; MetaNetX MNXR105255.
- ATP + D-Xylulose -> ADP + H+ + D-Xylulose 5-phosphate + flux forward coupling for R_XYLK + fwd efficiency XYLK_iso2_enzyme in the cytosol. Xylulokinase (iso2) (EC 2.7.1.17), encoded by xylB. Rhea 10964, 10965; KEGG R01639; MetaNetX MNXR105255.
- ATP + D-Tagatose 6-phosphate -> ADP + H+ + D-Tagatose 1,6-biphosphate + flux forward coupling for R_PFK_2 + fwd efficiency PFK_2_enzyme in the cytosol. Phosphofructokinase (EC 2.7.1.11, 2.7.1.144, 2.7.1.56), encoded by pfkA. Rhea 12420, 12421; KEGG R03236; MetaNetX MNXR102509.
- Galactitol 1-phosphate + NAD+ -> H+ + NADH + D-Tagatose 6-phosphate + flux forward coupling for R_GLTPD + fwd efficiency GLTPD_enzyme in the cytosol. Galactitol-1-phosphate dehydrogenase (EC 1.1.1.251), encoded by gatD. KEGG R05571; MetaNetX MNXR100275.
- H+ + NADH + D-Tagatose 6-phosphate -> Galactitol 1-phosphate + NAD+ + flux reverse coupling for R_GLTPD + rev efficiency GLTPD_enzyme in the cytosol. Galactitol-1-phosphate dehydrogenase (rev) (EC 1.1.1.251), encoded by gatD. KEGG R05571; MetaNetX MNXR100275.
- L-Arabinose -> L-Ribulose + flux forward coupling for R_ARAI + fwd efficiency ARAI_enzyme in the cytosol. L-arabinose isomerase (EC 5.3.1.4, 5.3.1.5), encoded by araA. MetaNetX MNXR95922.
- L-Ribulose -> L-Arabinose + flux reverse coupling for R_ARAI + rev efficiency ARAI_enzyme in the cytosol. L-arabinose isomerase (rev) (EC 5.3.1.4, 5.3.1.5), encoded by araA. MetaNetX MNXR95922.
- L-Fucose -> L-fuculose + flux forward coupling for R_FCI + fwd efficiency FCI_enzyme in the cytosol. L-fucose isomerase (EC 5.3.1.3), encoded by fucI. MetaNetX MNXR99468.
- ATP + L-fuculose -> ADP + L-Fuculose 1-phosphate + H+ + flux forward coupling for R_FCLK + fwd efficiency FCLK_enzyme in the cytosol. L-fuculokinase (EC 2.7.1.51), encoded by fucK. Rhea 12376, 12377; KEGG R03241; MetaNetX MNXR99469.
- L-fuculose -> L-Fucose + flux reverse coupling for R_FCI + rev efficiency FCI_enzyme in the cytosol. L-fucose isomerase (rev) (EC 5.3.1.3), encoded by fucI. MetaNetX MNXR99468.
- 2-Deoxy-D-ribose 1-phosphate -> 2-Deoxy-D-ribose 5-phosphate + flux forward coupling for R_PPM2 + fwd efficiency PPM2_enzyme in the cytosol. Phosphopentomutase 2 (deoxyribose) (EC 5.4.2.7), encoded by deoB. Rhea 25205, 25206; KEGG R02749; MetaNetX MNXR103116.
- 2-Deoxy-D-ribose 5-phosphate -> Acetaldehyde + Glyceraldehyde 3-phosphate + flux forward coupling for R_DRPA + fwd efficiency DRPA_enzyme in the cytosol. Deoxyribose-phosphate aldolase (EC 4.1.2.4), encoded by deoC. Rhea 12821, 12822; KEGG R01066; MetaNetX MNXR97787.
- 2-Deoxy-D-ribose 5-phosphate -> 2-Deoxy-D-ribose 1-phosphate + flux reverse coupling for R_PPM2 + rev efficiency PPM2_enzyme in the cytosol. Phosphopentomutase 2 (deoxyribose) (rev) (EC 5.4.2.7), encoded by deoB. Rhea 25205, 25206; KEGG R02749; MetaNetX MNXR103116.
- ATP + CoA + Phenylacetic acid -> AMP + Phenylacetyl-CoA + Diphosphate + flux forward coupling for R_PACCOAL + fwd efficiency PACCOAL_enzyme in the cytosol. Phenylacetate-CoA ligase (EC 6.2.1.30), encoded by paaK. Rhea 20956, 20957; KEGG R02539; MetaNetX MNXR102315.
- H2O + Phenylacetyl-CoA -> CoA + H+ + Phenylacetic acid + flux forward coupling for R_PACOAT + fwd efficiency PACOAT_enzyme in the cytosol. Phenylacetyl-CoA thioesterase, encoded by paaI.
- 2 H+ + NADH + Phenylacetic acid -> H2O + NAD+ + Phenylacetaldehyde + flux reverse coupling for R_ALDD19xr + rev efficiency ALDD19xr_enzyme in the cytosol. Aldehyde dehydrogenase (phenylacetaldehyde, NAD) (rev) (EC 1.2.1.39, 1.2.1.5), encoded by feaB. Rhea 21392, 21393; KEGG R02536; MetaNetX MNXR95743.
- H2O + NAD+ + Phenylacetaldehyde -> 2 H+ + NADH + Phenylacetic acid + flux forward coupling for R_ALDD19xr + fwd efficiency ALDD19xr_enzyme in the cytosol. Aldehyde dehydrogenase (phenylacetaldehyde, NAD) (EC 1.2.1.39, 1.2.1.5), encoded by feaB. Rhea 21392, 21393; KEGG R02536; MetaNetX MNXR95743.
- H+ + NADPH + O2 + Phenylacetyl-CoA -> H2O + NADP+ + Ring 1,2-epoxyphenylacetyl-CoA + flux forward coupling for R_PACCOAE + fwd efficiency PACCOAE_enzyme in the cytosol. Ring 1,2-phenylacetyl-CoA epoxidase (NADPH), encoded by paaA and paaB and paaC and paaD and paaE. MetaNetX MNXR102314.
- Ring 1,2-epoxyphenylacetyl-CoA + rev efficiency REPHACCOAI_enzyme <-> 2-oxepin-2(3H)-ylideneacetyl-CoA + fwd efficiency REPHACCOAI_enzyme in the cytosol. Ring 1,2-epoxyphenylacetyl-CoA isomerase (oxepin-CoA forming), encoded by paaG. MetaNetX MNXR103993.
- 2-oxepin-2(3H)-ylideneacetyl-CoA + 2 H2O + NADP+ -> 3-oxo-5,6-dehydrosuberyl-CoA + 2 H+ + NADPH + fwd efficiency OXCOAHDH_enzyme in the cytosol. Oxepin-CoA hydrolase/ 3-oxo-5,6-dehydrosuberyl-CoA semialdehyde dehydrogenase (NADP+), encoded by paaZ. Rhea 34875, 34876; MetaNetX MNXR102240.
- 3-oxo-5,6-dehydrosuberyl-CoA + CoA -> 2,3-dehydroadipyl-CoA + Acetyl-CoA + fwd efficiency OXDHCOAT_enzyme in the cytosol. 3-oxo-5,6-dehydrosuberyl-CoA thiolase (EC 2.3.1.223), encoded by paaG and paaJ. Rhea 34439, 34440; MetaNetX MNXR102241.
- 2,3-dehydroadipyl-CoA + H2O -> (3S)-3-Hydroxyadipyl-CoA + flux forward coupling for R_DHACOAH + fwd efficiency DHACOAH_enzyme in the cytosol. 2,3-dehydroadipyl-CoA hydratase (EC 4.2.1.17), encoded by paaF. Rhea 34863, 34864; MetaNetX MNXR97357.
- (3S)-3-Hydroxyadipyl-CoA + NAD+ -> H+ + NADH + 3-Oxoadipyl-CoA + flux forward coupling for R_HADPCOADH3 + fwd efficiency HADPCOADH3_enzyme in the cytosol. 3-hydroxyadipyl-CoA dehydrogenase (NAD+) (EC 1.1.1.157, 1.1.1.35), encoded by paaH. Rhea 34851, 34852; KEGG R06941; MetaNetX MNXR100555.
- CoA + 3-Oxoadipyl-CoA -> Acetyl-CoA + Succinyl-CoA + flux forward coupling for R_3OXCOAT + fwd efficiency 3OXCOAT_enzyme in the cytosol. 3-oxoadipyl-CoA thiolase (EC 2.3.1.16, 2.3.1.174), encoded by paaJ. Rhea 19481, 19482; KEGG R00829; MetaNetX MNXR94967.
- H+ + NADH + 3-Oxoadipyl-CoA -> (3S)-3-Hydroxyadipyl-CoA + NAD+ + flux reverse coupling for R_HADPCOADH3 + rev efficiency HADPCOADH3_enzyme in the cytosol. 3-hydroxyadipyl-CoA dehydrogenase (NAD+) (rev) (EC 1.1.1.157, 1.1.1.35), encoded by paaH. Rhea 34851, 34852; KEGG R06941; MetaNetX MNXR100555.
- (3S)-3-Hydroxyadipyl-CoA -> 2,3-dehydroadipyl-CoA + H2O + flux reverse coupling for R_DHACOAH + rev efficiency DHACOAH_enzyme in the cytosol. 2,3-dehydroadipyl-CoA hydratase (rev) (EC 4.2.1.17), encoded by paaF. Rhea 34863, 34864; MetaNetX MNXR97357.
- Gamma-glutamyl-gamma aminobutyric acid + H2O -> 4-Aminobutanoate + L-Glutamate + flux forward coupling for R_GGGABAH + fwd efficiency GGGABAH_enzyme in the cytosol. Gamma-glutamyl-gamma-aminobutyric acid hydrolase (EC 3.5.1.94), encoded by puuD. Rhea 19737, 19738; KEGG R07419; MetaNetX MNXR100114.
- ATP + L-Glutamate + Putrescine -> ADP + Gamma-glutamyl-putrescine + H+ + Phosphate + flux forward coupling for R_GGPTRCS + fwd efficiency GGPTRCS_enzyme in the cytosol. Gamma glutamyl putrescine synthase (EC 6.3.1.11), encoded by puuA. MetaNetX MNXR100132.
- Gamma-glutamyl-putrescine + H2O + O2 -> Gamma-glutamyl-gamma-butyraldehyde + Hydrogen peroxide + Ammonium + flux forward coupling for R_GGPTRCO + fwd efficiency GGPTRCO_enzyme in the cytosol. Gamma glutamyl putrescine oxidase, encoded by puuB. MetaNetX MNXR100131.
- Gamma-glutamyl-gamma-butyraldehyde + H2O + NADP+ -> Gamma-glutamyl-gamma aminobutyric acid + 2 H+ + NADPH + flux forward coupling for R_GGGABADr + fwd efficiency GGGABADr_enzyme in the cytosol. Gamma-glutamyl-gamma aminobutyric acid dehydrogenase (EC 1.2.1.-), encoded by puuC. Rhea 28410, 28411; KEGG R07418; MetaNetX MNXR100113.
- Gamma-glutamyl-gamma aminobutyric acid + 2 H+ + NADPH -> Gamma-glutamyl-gamma-butyraldehyde + H2O + NADP+ + flux reverse coupling for R_GGGABADr + rev efficiency GGGABADr_enzyme in the cytosol. Gamma-glutamyl-gamma aminobutyric acid dehydrogenase (rev) (EC 1.2.1.-), encoded by puuC. Rhea 28410, 28411; KEGG R07418; MetaNetX MNXR100113.
- ATP + Fructoselysine -> ADP + Fructoselysine Phosphate + H+ + flux forward coupling for R_FRULYSK + fwd efficiency FRULYSK_enzyme in the cytosol. Fructoselysine Kinase, encoded by frlD. MetaNetX MNXR99655.
- D Arabinose -> D-Ribulose + flux forward coupling for R_ARABDI + fwd efficiency ARABDI_enzyme in the cytosol. L-fucose isomerase (EC 5.3.1.3), encoded by fucI. Rhea 13849, 13850; KEGG R01577; MetaNetX MNXR95909.
- D-Ribulose -> D Arabinose + flux reverse coupling for R_ARABDI + rev efficiency ARABDI_enzyme in the cytosol. L-fucose isomerase (rev) (EC 5.3.1.3), encoded by fucI. Rhea 13849, 13850; KEGG R01577; MetaNetX MNXR95909.
- Psicoselysine -> Fructoselysine + flux forward coupling for R_FRULYSE + fwd efficiency FRULYSE_enzyme in the cytosol. Fructoselysine 3-epimerase, encoded by frlC. Rhea 28390, 28391; MetaNetX MNXR99654.
- Fructoselysine -> Psicoselysine + flux reverse coupling for R_FRULYSE + rev efficiency FRULYSE_enzyme in the cytosol. Fructoselysine 3-epimerase (rev), encoded by frlC. Rhea 28390, 28391; MetaNetX MNXR99654.
- 3-Hydroxypropanal + H+ + NADPH -> 1,3-Propanediol + NADP+ + flux forward coupling for R_13PPDH2 + fwd efficiency 13PPDH2_enzyme in the cytosol. 1,3-propanediol dehydrogenase, encoded by yqhD.
- 1,3-Propanediol + NADP+ -> 3-Hydroxypropanal + H+ + NADPH + flux reverse coupling for R_13PPDH2 + rev efficiency 13PPDH2_enzyme in the cytosol. 1,3-propanediol dehydrogenase (rev), encoded by yqhD.
- 3-Hydroxypropanal + H2O + NAD+ -> 3-Hydroxypropanoate + 2 H+ + NADH + flux forward coupling for R_3HPADHi + fwd efficiency 3HPADHi_enzyme in the cytosol. 3-Hydroxypropanal Dehydrogenase, encoded by puuC.
- H2O + D-Ribulose 5-phosphate -> Phosphate + D-Ribulose + flux forward coupling for R_RU5PP + fwd efficiency RU5PP_enzyme in the cytosol. Ribulose-5-Phosphate Phosphatase, encoded by hxpA.
- D-Ribulose 5-phosphate -> D-Arabinose 5-phosphate + flux forward coupling for R_A5PISO + fwd efficiency A5PISO_iso1_enzyme in the cytosol. Arabinose-5-phosphate isomerase (iso1) (EC 5.3.1.13), encoded by gutQ. Rhea 23104, 23105; KEGG R01530; MetaNetX MNXR95132.
- D-Arabinose 5-phosphate -> D-Ribulose 5-phosphate + flux reverse coupling for R_A5PISO + rev efficiency A5PISO_iso1_enzyme in the cytosol. Arabinose-5-phosphate isomerase (rev) (iso1) (EC 5.3.1.13), encoded by gutQ. Rhea 23104, 23105; KEGG R01530; MetaNetX MNXR95132.
- D-Ribulose 5-phosphate -> D-Arabinose 5-phosphate + flux forward coupling for R_A5PISO + fwd efficiency A5PISO_iso2_enzyme in the cytosol. Arabinose-5-phosphate isomerase (iso2) (EC 5.3.1.13), encoded by kdsD. Rhea 23104, 23105; KEGG R01530; MetaNetX MNXR95132.
- D-Arabinose 5-phosphate -> D-Ribulose 5-phosphate + flux reverse coupling for R_A5PISO + rev efficiency A5PISO_iso2_enzyme in the cytosol. Arabinose-5-phosphate isomerase (rev) (iso2) (EC 5.3.1.13), encoded by kdsD. Rhea 23104, 23105; KEGG R01530; MetaNetX MNXR95132.